One subsystem of Path2Models BMID000000141693, a genome-scale metabolic model of Bifidobacterium longum subsp. infantis (strain ATCC 15697 / DSM 20088 / JCM 1222 / NCTC 11817 / S12): 2 reactions and 2 genes.
The model assigns no subsystems; reactions are grouped by the KEGG pathway of their KEGG reaction, so a group may be only a fragment of its pathway. Arrows are two-way because the pipeline did not curate directions.

1. O4-succinyl-L-homoserine:hydrogen sulfide S-(3-amino-3-carboxypropyl)transferase, EC 2.5.1.-, 2.5.1.48, 4.2.99.9
   O-succinyl-L-homoserinate(1-) + hydrogen sulfide <-> homocysteine zwitterion + succinate(2-)  (intracellular)
   Genes: Blon_2003

2. Succinyl-CoA:L-homoserine O-succinyltransferase, EC 2.3.1.46
   CoA + O-succinyl-L-homoserinate(1-) <-> L-homoserine zwitterion + succinyl-CoA(5-)  (intracellular)
   Genes: Blon_0302

Subsystem: Sulfur metabolism